Methane metabolism - Taylorella equigenitalis MCE9
KEGG pathway teq00680
Organism: Taylorella equigenitalis MCE9 (Prokaryotes > Bacteria > Betaproteobacteria > Taylorella)
Projected from a reference pathway through KEGG orthologs, so not all of it need apply to this organism.
Only part of this genome's gene assignments is listed here.
Class: Metabolism > Energy metabolism

Serine biosynthesis, glycerate-3P => serine (module M00020, complete in this genome):
(1) 3-Phospho-D-glycerate => 3-Phosphonooxypyruvate. 3-Phospho-D-glycerate + NAD+ <=> 3-Phosphonooxypyruvate + NADH + H+ (R01513, EC 1.1.1.95). Catalysed by D-3-phosphoglycerate dehydrogenase / 2-oxoglutarate reductase: TEQUI_0604.
(2) 3-Phosphonooxypyruvate => O-Phospho-L-serine. O-Phospho-L-serine + 2-Oxoglutarate <=> 3-Phosphonooxypyruvate + L-Glutamate (R04173, EC 2.6.1.52). Catalysed by phosphoserine aminotransferase: TEQUI_1159.
(3) O-Phospho-L-serine => L-Serine. O-Phospho-L-serine + H2O <=> L-Serine + Orthophosphate (R00582, EC 3.1.3.3). Catalysed by phosphoserine phosphatase: TEQUI_1059.

Formaldehyde assimilation, xylulose monophosphate pathway (module M00344, partly present):
(1) Formaldehyde => Glycerone. Reaction R01440.
(2) Glycerone => Glycerone phosphate. Reaction R01011.
(3) Glycerone phosphate <=> D-Fructose 1,6-bisphosphate. D-Fructose 1,6-bisphosphate <=> Glycerone phosphate + D-Glyceraldehyde 3-phosphate (R01068, EC 4.1.2.13). Catalysed by fructose-bisphosphate aldolase, class II: TEQUI_0348.
(4) D-Fructose 1,6-bisphosphate => D-Fructose 6-phosphate. D-Fructose 1,6-bisphosphate + H2O <=> D-Fructose 6-phosphate + Orthophosphate (R00762, EC 3.1.3.11). Catalysed by fructose-1,6-bisphosphatase I: TEQUI_1137.

Further reactions:
  Glycine => L-Serine. 5,10-Methylenetetrahydrofolate + Glycine + H2O <=> Tetrahydrofolate + L-Serine (R00945, EC 2.1.2.1). Catalysed by glycine hydroxymethyltransferase: TEQUI_0391.
  2-Phospho-D-glycerate <=> Phosphoenolpyruvate. 2-Phospho-D-glycerate <=> Phosphoenolpyruvate + H2O (R00658, EC 4.2.1.11). Catalysed by enolase 1/2/3: TEQUI_0011.
  Oxaloacetate => (S)-Malate. (S)-Malate + NAD+ <=> Oxaloacetate + NADH + H+ (R00342, EC 1.1.1.37). Catalysed by malate dehydrogenase: TEQUI_1590.
  Acetate <=> Acetyl-CoA. ATP + Acetate + CoA <=> AMP + Diphosphate + Acetyl-CoA (R00235, EC 6.2.1.1). Catalysed by acetyl-CoA synthetase: TEQUI_1181.
  (2R)-3-Sulfolactate => 3-Sulfopyruvate. (2R)-3-Sulfolactate + NAD+ <=> 3-Sulfopyruvate + NADH + H+ (R07136, EC 1.1.1.37). Catalysed by malate dehydrogenase: TEQUI_1590.
  L-Serine => 5,10-Methylenetetrahydromethanopterin. L-Serine + 5,6,7,8-Tetrahydromethanopterin <=> 5,10-Methylenetetrahydromethanopterin + Glycine + H2O (R09099, EC 2.1.2.1). Catalysed by glycine hydroxymethyltransferase: TEQUI_0391.
  2-Phospho-D-glycerate <=> 3-Phospho-D-glycerate (R01518, EC 5.4.2.11). Catalysed by 2,3-bisphosphoglycerate-dependent phosphoglycerate mutase: TEQUI_0744.
  Pyruvate => Phosphoenolpyruvate. ATP + Pyruvate + H2O <=> AMP + Phosphoenolpyruvate + Orthophosphate (R00199, EC 2.7.9.2). Catalysed by pyruvate, water dikinase: TEQUI_1418.

Modules complete in this genome:
  Serine biosynthesis, glycerate-3P => serine (M00020)
